One subsystem of Path2Models BMID000000141034, a genome-scale metabolic model of Desulfitobacterium hafniense (strain DCB-2 / DSM 10664): 12 reactions and 10 genes.
The model assigns no subsystems; reactions are grouped by the KEGG pathway of their KEGG reaction, so a group may be only a fragment of its pathway. Arrows are two-way because the pipeline did not curate directions.

- H(+) + 5'-S-methyl-5'-thioadenosine + spermine(4+) ⇌ spermidine(3+) + S-adenosylmethioninaminium in the intracellular. S-adenosylmethioninamine:spermidine 3-aminopropyltransferase (EC 2.5.1.16, 2.5.1.22), encoded by Dhaf_0182 or Dhaf_1075.
- H(+) + spermidine(3+) + 5'-S-methyl-5'-thioadenosine ⇌ putrescine + S-adenosylmethioninaminium in the intracellular. S-adenosylmethioninamine:putrescine 3-aminopropyltransferase (EC 2.5.1.16), encoded by Dhaf_0182 or Dhaf_1075 or MetaCyc_GCV8_199_MONOMER or MetaCyc_GCV8_1100_MONOMER.
- H(+) + 5'-S-methyl-5'-thioadenosine + aminopropylcadaverine ⇌ S-adenosylmethioninaminium + cadaverine in the intracellular. S-adenosylmethioninamine:cadaverine 3-aminopropyltransferase (EC 2.5.1.16), encoded by Dhaf_0182 or Dhaf_1075.
- H2O + R-S-Glutathione ⇌ H(+) + R-S-Cysteinylglycine + L-glutamate in the intracellular. (5-Glutamyl)-peptide:amino-acid 5-glutamyltransferase (EC 2.3.2.2), encoded by Dhaf_3867.
- H2O + glutathione ⇌ L-cysteinylglycine + L-glutamate in the intracellular. glutathione gamma-glutamylaminopeptidase (EC 2.3.2.2, 3.4.11.4, 3.4.19.13), encoded by Dhaf_3867.
- H(+) + an L-amino acid + glutathione ⇌ 5-L-glutamyl amino acid + L-cysteinylglycine in the intracellular. glutathione:L-amino-acid 5-glutamyltransferase (EC 2.3.2.2), encoded by Dhaf_3867 or MetaCyc_GCV8_3944_MONOMER.
- H(+) + an L-amino acid + 5-oxo-L-prolinate ⇌ 5-L-glutamyl amino acid in the intracellular. (5-L-Glutamyl)-L-amino-acid 5-glutamyltransferase (cyclizing) (EC 2.3.2.4), no gene assigned.
- H2O + L-cysteinylglycine ⇌ glycine + L-cysteine zwitterion in the intracellular. L-cysteinylglycine dipeptidase (EC 3.4.11.1, 3.4.11.2, 3.4.11.23, 3.4.13.-, 3.4.13.18, 3.4.13.3), no gene assigned.
- 2 H2O + ATP + 5-oxo-L-prolinate ⇌ H(+) + ADP + L-glutamate + phosphate in the intracellular. 5-oxo-L-proline amidohydrolase (ATP-hydrolysing) (EC 3.5.2.9), encoded by MetaCyc_GCV8_1759_MONOMER or MetaCyc_GCV8_2797_MONOMER.
- CO(2) + 2-oxoglutarate + NADPH ⇌ NADP(+) + isocitrate(3-) in the intracellular. Isocitrate:NADP+ oxidoreductase (decarboxylating) (EC 1.1.1.42), encoded by Dhaf_1523.
- H(+) + 6-O-phosphono-D-glucono-1,5-lactone + NADPH ⇌ NADP(+) + beta-D-glucose 6-phosphate(2-) in the intracellular. D-glucose-6-phosphate:NADP+ 1-oxidoreductase (EC 1.1.1.49), no gene assigned.
- CO(2) + D-ribulose 5-phosphate(2-) + NADPH ⇌ 6-phosphonatooxy-D-gluconate + NADP(+) in the intracellular. 6-phospho-D-gluconate:NADP+ 2-oxidoreductase (decarboxylating) (EC 1.1.1.-, 1.1.1.44), encoded by MetaCyc_GCV8_1344_MONOMER.

Genes: Dhaf_0182, Dhaf_1075, MetaCyc_GCV8_199_MONOMER, MetaCyc_GCV8_1100_MONOMER, Dhaf_3867, Dhaf_1523, MetaCyc_GCV8_3944_MONOMER, MetaCyc_GCV8_1344_MONOMER, MetaCyc_GCV8_1759_MONOMER, MetaCyc_GCV8_2797_MONOMER

Subsystem: Glutathione metabolism